Nucleotides in an organism or community that the file does not name
Subsystem of SRR9220731.asm1 (Gibbons-Lab/2021_microbiome_course_data), a genome-scale metabolic model of an organism or community that the file does not name. It holds 3 reactions and 1 gene.
The model file names no subsystems; reactions are grouped by the subsystem or pathway that their identifiers have in BiGG, VMH, KEGG or MetaCyc, so a group may be only a fragment of its pathway.

- DAMP + DATP <-> 2 DADP in the cytosol. Adenylate kinase (d form), encoded by k141_23_61.
- CMP + CTP <-> 2 CDP in the cytosol. Adenylate kinase, encoded by k141_23_61.
- CTP + DCMP <-> CDP + DCDP in the cytosol. Adenylate kinase, encoded by k141_23_61.